AGORA2 Streptococcus mutans N3209: Tryptophan metabolism
Organism: Streptococcus mutans N3209
15 reactions and 16 genes.

1. 5-Hydroxy-L-Tryptophan Decarboxy-Lyase (5HLTDL), EC 4.1.1.28
   5-hydroxy-L-tryptophan + proton -> Carbon dioxide + Serotonin  (cytosol)
   Genes: WP_002351185.1 or SMU75_RS03530

2. 5-Hydroxykynurenamine Decarboxy-Lyase (5HXKYNDCL), EC 4.1.1.28
   5-hydroxykynurenine + proton -> 5-Hydroxykynurenamine + Carbon dioxide  (cytosol)
   Genes: WP_002351185.1 or SMU75_RS03530

3. Acetyl Coenzyme A C-Acetyltransferase (ACACT1r), EC 2.3.1.9
   2 Acetyl-CoA <-> Acetoacetyl-CoA + Coenzyme A  (cytosol)

4. anthranilate synthase (ANS), EC 4.1.3.27
   chorismate + L-glutamine -> anthranilate + L-glutamate + proton + Pyruvate  (cytosol)
   Genes: 857125.3.1431_1.peg

5. anthranilate phosphoribosyltransferase (ANPRT), EC 2.4.2.18
   anthranilate + 5-Phospho-alpha-D-ribose 1-diphosphate -> Diphosphate + N-(5-Phospho-D-ribosyl)anthranilate  (cytosol)
   Genes: 857125.3.1433_5.peg

6. phosphoribosylanthranilate isomerase (PRAI), EC 5.3.1.24
   N-(5-Phospho-D-ribosyl)anthranilate <-> 1-(2-Carboxyphenylamino)-1-deoxy-D-ribulose 5-phosphate  (cytosol)
   Genes: 857125.3.1435_6.peg

7. indole-3-glycerol-phosphate synthase (IGPS), EC 4.1.1.48
   1-(2-Carboxyphenylamino)-1-deoxy-D-ribulose 5-phosphate + proton -> C-(3-Indolyl)-glycerol 3-phosphate + Carbon dioxide + Water  (cytosol)
   Genes: 857125.3.1434_9.peg

8. tryptophan synthase (indoleglycerol phosphate) (TRPS1), EC 4.2.1.20
   C-(3-Indolyl)-glycerol 3-phosphate + L-serine -> Glyceraldehyde 3-phosphate + Water + L-tryptophan  (cytosol)
   Genes: 857125.3.1436_11.peg or 857125.3.1437_10.peg

9. (1S,2R)-1-C-(indol-3-yl)glycerol 3-phosphate (TRPS3r), EC 4.2.1.20
   C-(3-Indolyl)-glycerol 3-phosphate <-> Glyceraldehyde 3-phosphate + Indole  (cytosol)
   Genes: SMU75_RS02300 and SMU75_RS02305

10. tryptophan synthase (indole) (TRPS2), EC 4.2.1.122, 4.2.1.20
   Indole + L-serine -> Water + L-tryptophan  (cytosol)
   Genes: SMU75_RS02305 and SMU75_RS02300

11. L-Tryptophan Decarboxy-Lyase (LTDCL), EC 4.1.1.28
   proton + L-tryptophan -> Carbon dioxide + Tryptamine  (cytosol)
   Genes: SMU75_RS03530 or WP_002351185.1

12. anthranilate synthase 2 (ANS2), EC 4.1.3.27
   chorismate + Ammonium -> anthranilate + Water + proton + Pyruvate  (cytosol)
   Genes: SMU75_RS02325 and SMU75_RS02330

13. 5-(2-Formylethyl)-4,6-dihydroxypicolinate: NADP+ Oxidoreductase (FEDHPNTOR)
   5-(beta-Formylethyl)-4,6-dihydroxypicolinate + Water + Nicotinamide adenine dinucleotide phosphate <-> 5-(beta-Carboxyethyl)-4,6-dihydroxypicolinate + 2 proton + Nicotinamide adenine dinucleotide phosphate - reduced  (cytosol)
   Genes: SMU75_RS04685 or I6L88_RS04405 [WP_002263802.1]

14. 5-(2-Formylethyl)-4,6-dihydroxypicolinate: NAD+ Oxidoreductase (FEDHPOR)
   5-(beta-Formylethyl)-4,6-dihydroxypicolinate + Water + Nicotinamide adenine dinucleotide <-> 5-(beta-Carboxyethyl)-4,6-dihydroxypicolinate + 2 proton + Nicotinamide adenine dinucleotide - reduced  (cytosol)
   Genes: I6L88_RS04405 [WP_002263802.1] or SMU75_RS04685

15. 3-Hydroxy-L-glutamate 1-carboxy-lyase (HGLUCL)
   3-Hydroxy-L-glutamate + proton <-> 4-Amino-3-hydroxybutanoate + Carbon dioxide  (cytosol)
   Genes: SMU75_RS07210 or WP_002263596.1

Genes: WP_002351185.1, SMU75_RS03530, 857125.3.1433_5.peg, 857125.3.1431_1.peg, SMU75_RS02325, SMU75_RS02330, SMU75_RS04685, I6L88_RS04405, SMU75_RS07210, WP_002263596.1, 857125.3.1434_9.peg, 857125.3.1435_6.peg, 857125.3.1436_11.peg, 857125.3.1437_10.peg, SMU75_RS02305, SMU75_RS02300